BILE ACID SYNTHESIS in an organism or community that the file does not name
Subsystem of reduced_model_ZeLa_P2_Bio145 (LewisLabUCSD/iCHO3K), a genome-scale metabolic model of an organism or community that the file does not name. It holds 97 reactions and 52 genes.

1. GMP synthase
   atp c10h12n5o13p3 + ammonium + xanthosine 5'-phosphate → amp c10h12n5o7p + 2 proton + diphosphate + gmp c10h12n5o8p  (cytosol)
   Genes: Gmps

2. Choloyl-CoA:glycine N-choloyltransferase, EC 2.3.1.65
   choloyl-coa(4-) + taurine c2h7no3s ⇌ coenzyme a + taurocholic acid c26h45no7s  (cytosol)
   Genes: Baat

3. Cholesterol 25-Hydroxylase
   o2 + proton + nicotinamide adenine dinucleotide phosphate - reduced + chsterol c → h2o + nicotinamide adenine dinucleotide phosphate + 25-hydroxycholesterol  (endoplasmic reticulum)
   Genes: Ch25h

4. Cholest-5-ene-3beta,7alpha-diol:NAD+ 3-oxidoreductase Bile acid biosynthesis EC:1.1.1.181
   nicotinamide adenine dinucleotide phosphate + 25-hydroxycholesterol ⇌ proton + nicotinamide adenine dinucleotide phosphate - reduced + 7alpha-hydroxycholest-4-en-3-one  (endoplasmic reticulum)
   Genes: Hsd3b7

5. sterol 12-alpha-hydroxylase, EC 1.14.13.95
   o2 + proton + nicotinamide adenine dinucleotide phosphate - reduced + 7alpha-hydroxycholest-4-en-3-one → h2o + nicotinamide adenine dinucleotide phosphate + 7alpha,12alpha-dihydroxycholest-4-en-3-one  (endoplasmic reticulum)
   Genes: LOC100770995

6. Active transport
   h2o [endoplasmic reticulum] + atp c10h12n5o13p3 [endoplasmic reticulum] + 7alpha,12alpha-dihydroxycholest-4-en-3-one [endoplasmic reticulum] → proton [endoplasmic reticulum] + adp c10h12n5o10p2 [endoplasmic reticulum] + phosphate [endoplasmic reticulum] + 7alpha,12alpha-dihydroxycholest-4-en-3-one [cytosol]

7. aldo-keto reductase family 1, member D1 (delta 4-3-ketosteroid-5-beta-reductase), EC 1.3.99.6
   proton + nicotinamide adenine dinucleotide phosphate - reduced + 7alpha,12alpha-dihydroxycholest-4-en-3-one → nicotinamide adenine dinucleotide phosphate + 7alpha,12alpha-dihydroxy-5beta-cholestan-3-one  (cytosol)
   Genes: Akr1d1

8. aldo-keto reductase family 1, member C4 (chlordecone reductase; 3-alpha hydroxysteroid dehydrogenase, type I; dihydrodiol dehydrogenase 4), EC 1.1.1.50
   proton + nicotinamide adenine dinucleotide - reduced + 7alpha,12alpha-dihydroxy-5beta-cholestan-3-one → nicotinamide adenine dinucleotide + 3alpha,7alpha,12alpha-trihydroxy-5beta-cholestane  (cytosol)
   Genes: LOC100770100

9. GapFill-R04807
   proton + o2 + nicotinamide adenine dinucleotide phosphate - reduced + 3alpha,7alpha,12alpha-trihydroxy-5beta-cholestane ⇌ h2o + nicotinamide adenine dinucleotide phosphate + 5beta-Cholestane-3alpha,7alpha,12alpha,26-tetrol  (cytosol)
   Genes: LOC100751584

10. RE2625
   nicotinamide adenine dinucleotide + 5beta-Cholestane-3alpha,7alpha,12alpha,26-tetrol ⇌ proton + nicotinamide adenine dinucleotide - reduced + (25R)-3alpha,7alpha,12alpha-trihydroxy-5beta-cholestan-26-al  (cytosol)

11. Aldehyde Dehydrogenase (NAD+)
   2 proton + nicotinamide adenine dinucleotide - reduced + 3alpha,7alpha,12alpha-trihydroxy-5beta-cholestanoate ⇌ h2o + nicotinamide adenine dinucleotide + (25R)-3alpha,7alpha,12alpha-trihydroxy-5beta-cholestan-26-al  (cytosol)
   Genes: Aldh9a1 or LOC100757371

12. GapFill-R08726
   2 proton + 2 o2 + 2 nicotinamide adenine dinucleotide phosphate - reduced + 27-hydroxycholesterol ⇌ 3 h2o + 2 nicotinamide adenine dinucleotide phosphate + 3beta-hydroxy-5-cholestene-27-oate  (cytosol)
   Genes: LOC100751584

13. RE1830
   h2o + nicotinamide adenine dinucleotide phosphate + 3beta-hydroxy-5-cholestenal ⇌ 2 proton + nicotinamide adenine dinucleotide phosphate - reduced + 3beta-hydroxy-5-cholestene-27-oate  (cytosol)

14. Transport of Bile Acid, Glycoursodeoxycholate, Active Transport
   atp c10h12n5o13p3 [cytosol] + h2o [cytosol] + glycoursodeoxycholate [cytosol] → proton [cytosol] + phosphate [cytosol] + adp c10h12n5o10p2 [cytosol] + glycoursodeoxycholate [extracellular space]
   Genes: Abcb11 or Abcc3 or Abcc2

15. Alpha-Methylacyl Coenzyme A Racemase
   (25r)-3alpha,7alpha,12alpha-trihydroxy-5beta-cholestan-26-oyl coenzyme a → (25s)-3alpha,7alpha,12alpha-trihydroxy-5beta-cholestan-26-oyl coenzyme a  (mitochondrion)
   Genes: LOC100758278

16. Acyl Coenzyme A Oxidase
   o2 + (25s)-3alpha,7alpha,12alpha-trihydroxy-5beta-cholestan-26-oyl coenzyme a → hydrogen peroxide + 3alpha,7alpha,12alpha-trihydroxy-5beta-cholest-24-enoyl coenzyme a  (mitochondrion)
   Genes: Acox3 or Acox1

17. Propanoyl Coenzyme A C-Acyltransferase
   coenzyme a + 3a,7a,12a-trihydroxy-5b-24-oxocholestanoyl coenzyme a → propanoyl-coa + choloyl-coa(4-)  (mitochondrion)
   Genes: LOC100754813 or Scp2 or Myo5b

18. RE1834
   h2o + choloyl-coa(4-) ⇌ coenzyme a + proton + cholate c  (mitochondrion)
   Genes: LOC100772859 or Acot7

19. RE2649
   h2o + propanoyl-coa → coenzyme a + proton + propionate (n-c3:0)  (mitochondrion)
   Genes: LOC100753522 or Acot7

20. Cholestanetriol 26-Monooxygenase
   5 proton + 3 o2 + 3alpha,7alpha-dihydroxy-5beta-cholestane + 6 reduced → 4 h2o + 3alpha,7alpha,26-trihydroxy-5beta-cholestane + 6 oxidized  (mitochondrion)
   Genes: LOC100751584

21. RE1804M
   5 proton [cytosol] + 3 o2 [cytosol] + 3alpha,7alpha,26-trihydroxy-5beta-cholestane [mitochondrion] + 6 reduced [cytosol] ⇌ 4 h2o [mitochondrion] + 6 oxidized [mitochondrion] + 3alpha,7alpha-dihydroxy-5beta-cholestan-26-al [mitochondrion]
   Genes: LOC100751584

22. RE2625M
   5 proton [cytosol] + 3 o2 [cytosol] + 6 reduced [cytosol] + 5beta-Cholestane-3alpha,7alpha,12alpha,26-tetrol [mitochondrion] ⇌ 4 h2o [mitochondrion] + 6 oxidized [mitochondrion] + (25R)-3alpha,7alpha,12alpha-trihydroxy-5beta-cholestan-26-al [mitochondrion]
   Genes: LOC100751584

23. Cholestanetriol 26-Monooxygenase
   h2o + (25R)-3alpha,7alpha,12alpha-trihydroxy-5beta-cholestan-26-al ⇌ 5beta-cholestane-3alpha,7alpha,12alpha,27,27-pentaol  (mitochondrion)
   Genes: LOC100751584

24. RE2626M
   5 proton + 3 o2 + 6 reduced + (25R)-3alpha,7alpha,12alpha-trihydroxy-5beta-cholestan-26-al ⇌ 4 h2o + 3alpha,7alpha,12alpha-trihydroxy-5beta-cholestanoate + 6 oxidized  (mitochondrion)
   Genes: LOC100751584

25. 5-beta-cholestane-3-alpha,7-alpha,12-alpha-triol 27-hydroxylase, EC 1.14.13.15
   h2o + nicotinamide adenine dinucleotide phosphate + 3alpha,7alpha,12alpha-trihydroxy-5beta-cholestan-26-al ⇌ 2 proton + nicotinamide adenine dinucleotide phosphate - reduced + 3alpha,7alpha,12alpha-trihydroxy-5beta-cholestanoate  (mitochondrion)
   Genes: LOC100751584 and Fdx1 and Fdxr

26. Aldehyde Dehydrogenase (NAD+)
   2 proton + nicotinamide adenine dinucleotide - reduced + 3alpha,7alpha,12alpha-trihydroxy-5beta-cholestanoate → h2o + nicotinamide adenine dinucleotide + (25R)-3alpha,7alpha,12alpha-trihydroxy-5beta-cholestan-26-al  (mitochondrion)
   Genes: Aldh2 or Aldh1b1 or Aldh7a1

27. Cytochrome P450 27, EC 1.14.13.15
   o2 + nicotinamide adenine dinucleotide phosphate - reduced + 3alpha,7alpha-dihydroxy-5beta-cholestan-26-al → h2o + nicotinamide adenine dinucleotide phosphate + 3alpha,7alpha-dihydroxy-5beta-cholestanate  (mitochondrion)
   Genes: LOC100751584 and Fdx1 and Fdxr

28. RE1807
   h2o + nicotinamide adenine dinucleotide phosphate + 3alpha,7alpha-dihydroxy-5beta-cholestan-26-al ⇌ 2 proton + nicotinamide adenine dinucleotide phosphate - reduced + 3alpha,7alpha-dihydroxy-5beta-cholestanate  (mitochondrion)
   Genes: LOC100751584 and Fdx1 and Fdxr

29. Cholestanetriol 26-Monooxygenase
   5 proton + 3 o2 + 3alpha,7alpha,26-trihydroxy-5beta-cholestane + 6 reduced → 4 h2o + 6 oxidized + 3alpha,7alpha-dihydroxy-5beta-cholestan-26-al  (mitochondrion)
   Genes: LOC100751584

30. 5-beta-cytochrome P450, family 27, subfamily A, polypeptide 1
   proton + o2 + nicotinamide adenine dinucleotide phosphate - reduced + 3alpha,7alpha,26-trihydroxy-5beta-cholestane → 2 h2o + nicotinamide adenine dinucleotide phosphate + 3alpha,7alpha-dihydroxy-5beta-cholestan-26-al  (mitochondrion)
   Genes: LOC100751584 and Fdx1 and Fdxr

31. Cholesterol 24-Hydroxylase
   proton + o2 + nicotinamide adenine dinucleotide phosphate - reduced + chsterol c → h2o + nicotinamide adenine dinucleotide phosphate + 24-hydroxycholesterol  (cytosol)
   Genes: LOC100769865

32. 24-Hydroxycholesterol 7Alpha-Hydroxylase
   proton + o2 + nicotinamide adenine dinucleotide phosphate - reduced + 24-hydroxycholesterol → h2o + nicotinamide adenine dinucleotide phosphate + 7-alpha,24(s)-dihydroxycholesterol  (cytosol)
   Genes: LOC100759356

33. Cholest-5-Ene-3Beta, 7Alpha-Diol 3Beta-Dehydrogenase
   nicotinamide adenine dinucleotide + 7-alpha,24(s)-dihydroxycholesterol → proton + nicotinamide adenine dinucleotide - reduced + 7alpha,24-dihydroxycholest-4-en-3-one  (cytosol)
   Genes: Hsd3b7

34. 7Alpha-Hydroxycholest-4-En-3-One 12Alpha-Hydroxylase
   proton + o2 + nicotinamide adenine dinucleotide phosphate - reduced + 7alpha,24-dihydroxycholest-4-en-3-one → h2o + nicotinamide adenine dinucleotide phosphate + 4-cholesten-7',12',24-triol-3-one  (cytosol)
   Genes: LOC100770995

35. Delta4-3-Oxosteroid 5Beta-Reductase
   proton + nicotinamide adenine dinucleotide phosphate - reduced + 4-cholesten-7',12',24-triol-3-one → nicotinamide adenine dinucleotide phosphate + 7alpha,24-Dihydroxy-5beta-cholestan-3-one  (cytosol)
   Genes: Akr1d1

36. 3Alpha-Hydroxysteroid 3-Dehydrogenase (Si-Specific)
   proton + nicotinamide adenine dinucleotide phosphate - reduced + 7alpha,24-Dihydroxy-5beta-cholestan-3-one → nicotinamide adenine dinucleotide phosphate + 5beta-cholestan-3alpha,7alpha,12alpha,24(s)-tetrol  (cytosol)
   Genes: LOC100770100

37. 3Alpha-Hydroxysteroid 3-Dehydrogenase (Si-Specific)
   proton + nicotinamide adenine dinucleotide phosphate - reduced + 7alpha,24-Dihydroxy-5beta-cholestan-3-one → nicotinamide adenine dinucleotide phosphate + 5beta-cholestane-3alpha,7alpha,24-triol  (cytosol)
   Genes: LOC100770100

38. Delta4-3-Oxosteroid 5Beta-Reductase
   proton + nicotinamide adenine dinucleotide phosphate - reduced + 7alpha,24-dihydroxycholest-4-en-3-one → nicotinamide adenine dinucleotide phosphate + 7alpha,24-Dihydroxy-5beta-cholestan-3-one  (cytosol)
   Genes: Akr1d1

39. Cholestanetriol 26-Monooxygenase
   5 proton + 3 o2 + 6 reduced + 5beta-cholestan-3alpha,7alpha,12alpha,24(s)-tetrol → 4 h2o + 6 oxidized + 5beta-cholestan-3alpha,7alpha,12alpha,24(s),27-pentol  (mitochondrion)
   Genes: LOC100751584

40. Cholestanetriol 26-Monooxygenase
   5 proton + 3 o2 + 6 reduced + 5beta-cholestan-3alpha,7alpha,12alpha,24(s),27-pentol → 4 h2o + 6 oxidized + 3alpha,7alpha,12alpha,24-tetrahydroxy-5beta-cholestan-26-al  (mitochondrion)
   Genes: LOC100751584

41. Cholestanetriol 26-Monooxygenase
   5 proton + 3 o2 + 6 reduced + 3alpha,7alpha,12alpha,24-tetrahydroxy-5beta-cholestan-26-al → 4 h2o + 6 oxidized + tetrahca  (mitochondrion)
   Genes: LOC100751584

42. Cholestanetriol 26-Monooxygenase
   5 proton + 3 o2 + 6 reduced + 5beta-cholestane-3alpha,7alpha,24-triol → 4 h2o + 6 oxidized + 5beta-cholestane-3alpha,7alpha,24,26-tetrol  (mitochondrion)
   Genes: LOC100751584

43. Cholestanetriol 26-Monooxygenase
   5 proton + 3 o2 + 6 reduced + 5beta-cholestane-3alpha,7alpha,24,26-tetrol → 4 h2o + 6 oxidized + 3alpha,7alpha,24-trihydroxy-5beta-cholestan-26-al  (mitochondrion)
   Genes: LOC100751584

44. Cholestanetriol 26-Monooxygenase
   5 proton + 3 o2 + 6 reduced + 3alpha,7alpha,24-trihydroxy-5beta-cholestan-26-al → 4 h2o + 6 oxidized + 3,7,24thca  (mitochondrion)
   Genes: LOC100751584

45. Cholate Coenzyme A Ligase
   atp c10h12n5o13p3 + coenzyme a + tetrahca → amp c10h12n5o7p + diphosphate + h2o + 25(r)tetrahca coenzyme a  (cytosol)
   Genes: Slc27a5 or Slc27a2

46. Cholate Coenzyme A Ligase
   atp c10h12n5o13p3 + proton + coenzyme a + hydroxide ion ho + 3,7,24thca → amp c10h12n5o7p + diphosphate + h2o + 3,7,24thca coenzyme a  (cytosol)
   Genes: Slc27a5 or Slc27a2

47. Alpha-Methylacyl Coenzyme A Racemase
   25(r)tetrahca coenzyme a → 3alpha,7alpha,12alpha,24-tetrahydroxy-5beta-cholestanoyl-coa  (peroxisome)
   Genes: LOC100758278

48. hydroxysteroid (17-beta) dehydrogenase 4
   nicotinamide adenine dinucleotide + 3alpha,7alpha,12alpha,24-tetrahydroxy-5beta-cholestanoyl-coa → proton + nicotinamide adenine dinucleotide - reduced + 3alpha,7alpha,12alpha-trihydroxy-5beta-24-oxocholestanoyl-coa  (peroxisome)
   Genes: Hsd17b4

49. peroxisomal thiolase 2, EC 2.3.1.176
   coenzyme a + 3alpha,7alpha,12alpha-trihydroxy-5beta-24-oxocholestanoyl-coa → choloyl-coa(4-) + propanoyl-coa  (peroxisome)
   Genes: Scp2

50. bile acid Coenzyme A: amino acid N-acyltransferase, EC 2.3.1.65
   taurine c2h7no3s + choloyl-coa(4-) → coenzyme a + taurocholic acid c26h45no7s  (peroxisome)
   Genes: Baat

51. RE1834
   h2o + choloyl-coa(4-) ⇌ proton + coenzyme a + cholate c  (peroxisome)
   Genes: LOC100761464 or LOC100773433 or Baat

52. Propanoyl Coenzyme A:Acetyl Coenzyme A C-Acyltransferase Bile Acid Biosynthesis
   4 proton + chenodeoxycholoyl coenzyme a + propanoyl-coa → h2o + coenzyme a + 3alpha,7alpha-dihydroxy-5beta-cholestanoyl-coa  (peroxisome)
   Genes: (Acaa2 and Hadhb) or (Hadhb and LOC100754813)

53. alpha-methylacyl-CoA oxidase
   0.5 o2 + 3alpha,7alpha-dihydroxy-5beta-cholestanoyl-coa → h2o + 3alpha,7alpha-dihydroxy-5beta-cholest-24-enoyl-coa  (peroxisome)
   Genes: Acox2 or LOC100758278

54. acyl-Coenzyme A oxidase 2, branched chain
   0.5 o2 + flavin adenine dinucleotide reduced + 3alpha,7alpha-dihydroxy-5beta-cholest-24-enoyl-coa → flavin adenine dinucleotide oxidized + 3alpha,7alpha,24-trihydroxy-5beta-cholestanoyl-coa  (peroxisome)
   Genes: Acox2

55. Hydroxysteroid (17-Beta) Dehydrogenase 4
   o2 + 2 proton + 2 nicotinamide adenine dinucleotide phosphate - reduced + 3alpha,7alpha,24-trihydroxy-5beta-cholestanoyl-coa → 3 h2o + 2 nicotinamide adenine dinucleotide phosphate + 3alpha,7alpha-dihydroxy-5beta-cholest-24-enoyl-coa  (peroxisome)
   Genes: Hsd17b4

56. 3Alpha, 7Alpha, 12Alpha-Trihydroxy-5Beta-Cholest-24-Enoyl Coenzyme A Hydratase
   h2o + 3alpha,7alpha-dihydroxy-5beta-cholest-24-enoyl-coa → 3alpha,7alpha,24-trihydroxy-5beta-cholestanoyl-coa  (peroxisome)
   Genes: Hsd17b4

57. 3Alpha, 7Alpha, 12Alpha-Trihydroxy-5Beta-Cholest-24-Enoyl Coenzyme A Hydratase
   nicotinamide adenine dinucleotide + 3alpha,7alpha,24-trihydroxy-5beta-cholestanoyl-coa → proton + nicotinamide adenine dinucleotide - reduced + 3alpha,7alpha-dihydroxy-24-oxo-5beta-cholestanoyl coenzyme a  (peroxisome)
   Genes: Hsd17b4

58. Propanoyl Coenzyme A C-Acyltransferase
   coenzyme a + 3alpha,7alpha-dihydroxy-24-oxo-5beta-cholestanoyl coenzyme a → chenodeoxycholoyl coenzyme a + propanoyl-coa  (peroxisome)
   Genes: LOC100754813 or Scp2 or Myo5b

59. bile acid Coenzyme A: amino acid N-acyltransferase, EC 2.3.1.65
   taurine c2h7no3s + chenodeoxycholoyl coenzyme a ⇌ coenzyme a + taurochenodeoxycholate  (peroxisome)
   Genes: Baat

60. RE2649
   h2o + propanoyl-coa ⇌ proton + coenzyme a + propionate  (peroxisome)
   Genes: LOC100761464 or LOC100773433 or Baat

61. hydroxysteroid (17-beta) dehydrogenase 4
   h2o + nicotinamide adenine dinucleotide phosphate + 3alpha,7alpha-dihydroxy-5beta-cholest-24-enoyl-coa → proton + nicotinamide adenine dinucleotide phosphate - reduced + 3alpha,7alpha-dihydroxy-5beta-24-oxocholestanoyl-coa  (peroxisome)
   Genes: Hsd17b4

62. peroxisomal thiolase 2
   coenzyme a + 3alpha,7alpha-dihydroxy-5beta-24-oxocholestanoyl-coa → chenodeoxycholoyl coenzyme a + propanoyl-coa  (peroxisome)
   Genes: Scp2

63. Alpha-Methylacyl Coenzyme A Racemase
   3alpha,7alpha-dihydroxy-5beta-cholestanoyl-coa ⇌ 25(s)dhca coenzyme a  (peroxisome)
   Genes: LOC100758278

64. 3Alpha, 7Alpha, 12Alpha-Trihydroxy-5Beta-Cholestanoyl Coenzyme A 24-Hydroxylase
   o2 + 25(s)dhca coenzyme a → hydrogen peroxide + 3alpha,7alpha-dihydroxy-5beta-cholest-24-enoyl-coa  (peroxisome)
   Genes: Acox2

65. Propionyl Coenzyme A C2-Trimethyltridecanoyltransferase
   o2 + coenzyme a + 3alpha,7alpha-dihydroxy-5beta-cholestanoyl-coa → h2o + chenodeoxycholoyl coenzyme a + propanoyl-coa  (peroxisome)
   Genes: Scp2

66. Alpha-Methylacyl Coenzyme A Racemase
   3,7,24thca coenzyme a → 3alpha,7alpha,24-trihydroxy-5beta-cholestanoyl-coa  (peroxisome)
   Genes: LOC100758278

67. 5-beta-cholestane-3-alpha,7-alpha,12-alpha-triol 27-hydroxylase
   nicotinamide adenine dinucleotide phosphate + 5beta-Cholestane-3alpha,7alpha,12alpha,26-tetrol → proton + nicotinamide adenine dinucleotide phosphate - reduced + 3alpha,7alpha,12alpha-trihydroxy-5beta-cholestan-26-al  (mitochondrion)
   Genes: LOC100751584 and Fdx1 and Fdxr

68. 5-beta-cytochrome P450, family 27, subfamily A, polypeptide 1, EC 1.14.13.15
   proton + o2 + nicotinamide adenine dinucleotide phosphate - reduced + 3alpha,7alpha-dihydroxy-5beta-cholestane → h2o + nicotinamide adenine dinucleotide phosphate + 3alpha,7alpha,26-trihydroxy-5beta-cholestane  (mitochondrion)
   Genes: LOC100751584 and Fdx1 and Fdxr

69. cytochrome P450, family 7, subfamily A, polypeptide 1, EC 1.14.13.17
   o2 + proton + nicotinamide adenine dinucleotide phosphate - reduced + chsterol c → h2o + nicotinamide adenine dinucleotide phosphate + 7 alpha-hydroxycholesterol  (endoplasmic reticulum)
   Genes: Cyp7a1

70. RE1796, EC 1.1.1.181
   nicotinamide adenine dinucleotide + 7 alpha-hydroxycholesterol → proton + nicotinamide adenine dinucleotide - reduced + 7alpha-hydroxycholest-4-en-3-one  (endoplasmic reticulum)
   Genes: Hsd3b7

71. hydroxy-delta-5-steroid dehydrogenase, 3 beta- and steroid delta-isomerase 7, EC 1.1.1.181
   nicotinamide adenine dinucleotide phosphate + 7 alpha-hydroxycholesterol → proton + nicotinamide adenine dinucleotide phosphate - reduced + 7alpha-hydroxycholest-4-en-3-one  (endoplasmic reticulum)
   Genes: Hsd3b7

72. alcohol dehydrogenase Bile acid biosynthesis EC:1.1.1.1
   nicotinamide adenine dinucleotide + 3alpha,7alpha,26-trihydroxy-5beta-cholestane ⇌ proton + nicotinamide adenine dinucleotide - reduced + 3alpha,7alpha-dihydroxy-5beta-cholestan-26-al  (cytosol)
   Genes: LOC100767061 or Adh7 or Adh5

73. 3Alpha, 7Alpha-Dihydroxy-5Beta-Cholestan-26-Al:NAD+ Oxidoreductase Bile Acid Biosynthesis
   h2o + nicotinamide adenine dinucleotide + 3alpha,7alpha-dihydroxy-5beta-cholestan-26-al ⇌ 2 proton + nicotinamide adenine dinucleotide - reduced + 3alpha,7alpha-dihydroxy-5beta-cholestanate  (cytosol)
   Genes: LOC100757658 or Aldh2 or Aldh1b1 or Aldh9a1 or Aldh7a1

74. RE1807
   h2o + nicotinamide adenine dinucleotide phosphate + 3alpha,7alpha-dihydroxy-5beta-cholestan-26-al ⇌ 2 proton + nicotinamide adenine dinucleotide phosphate - reduced + 3alpha,7alpha-dihydroxy-5beta-cholestanate  (cytosol)

75. RE1796
   nicotinamide adenine dinucleotide + 20-hydroxycholesterol ⇌ proton + nicotinamide adenine dinucleotide - reduced + 7alpha-hydroxycholest-4-en-3-one  (mitochondrion)
   Genes: LOC100770922

76. RE1810
   2 nicotinamide adenine dinucleotide phosphate + 3alpha,7alpha-dihydroxy-5beta-cholestane ⇌ 2 proton + 2 nicotinamide adenine dinucleotide phosphate - reduced + 7alpha-hydroxycholest-4-en-3-one  (mitochondrion)

77. RE1826M
   5 proton [cytosol] + 3 o2 [cytosol] + 3alpha,7alpha-dihydroxy-5beta-cholestane [mitochondrion] + 6 reduced [cytosol] → 4 h2o [mitochondrion] + 6 oxidized [mitochondrion] + 5beta-cholestane-3alpha,7alpha,27-triol [mitochondrion]
   Genes: LOC100751584

78. Cholestanetriol 26-Monooxygenase
   5 proton + 3 o2 + 6 reduced + 5beta-cholestane-3alpha,7alpha,27-triol → 4 h2o + 6 oxidized + 3alpha,7alpha-dihydroxy-5beta-cholestan-27-al  (mitochondrion)
   Genes: LOC100751584

79. Cholestanetriol 26-Monooxygenase
   5 proton + 3 o2 + 6 reduced + 3alpha,7alpha-dihydroxy-5beta-cholestan-27-al → 4 h2o + 3alpha,7alpha-dihydroxy-5beta-cholestanate + 6 oxidized  (mitochondrion)
   Genes: LOC100751584

80. RE1827
   nicotinamide adenine dinucleotide phosphate + 27-hydroxycholesterol ⇌ proton + nicotinamide adenine dinucleotide phosphate - reduced + 3beta-hydroxy-5-cholestenal  (cytosol)

81. RE1834
   h2o + choloyl-coa(4-) → proton + coenzyme a + cholate c  (cytosol)
   Genes: Acot6 or LOC100753824 or Baat or LOC100761464

82. Palmitoyl Coenzyme A Hydrolase
   h2o + propanoyl-coa ⇌ proton + coenzyme a + propionate (n-c3:0)  (cytosol)
   Genes: LOC100753259 or LOC100753824 or Acot7 or Baat or LOC100756541 or Them5 or Them4 or LOC100772859 or LOC100773433 or LOC118238884

83. RE3251
   proton + o2 + nicotinamide adenine dinucleotide phosphate - reduced + 5beta-Cholestane-3alpha,7alpha,12alpha,26-tetrol → h2o + nicotinamide adenine dinucleotide phosphate + 5beta-cholestane-3alpha,7alpha,12alpha,27,27-pentaol  (mitochondrion)
   Genes: LOC100751584 and Fdx1 and Fdxr

84. Very-long-chain-fatty-acid-CoA ligase, EC 6.2.1.7
   coenzyme a + atp c10h12n5o13p3 + 3alpha,7alpha-dihydroxy-5beta-cholestanate → diphosphate + amp c10h12n5o7p + 3alpha,7alpha-dihydroxy-5beta-cholestanoyl-coa  (peroxisome)
   Genes: Slc27a2

85. Very-long-chain-fatty-acid-CoA ligase, EC 6.2.1.7
   coenzyme a + atp c10h12n5o13p3 + 3alpha,7alpha,12alpha-trihydroxy-5beta-cholestanoate → diphosphate + amp c10h12n5o7p + 3alpha,7alpha,12alpha-trihydroxy-5beta-cholestanoyl-coa  (peroxisome)
   Genes: Slc27a2

86. alpha-methylacyl-CoA racemase
   3alpha,7alpha,12alpha-trihydroxy-5beta-cholestanoyl-coa → 3alpha,7alpha,12alpha-trihydroxy-5beta-cholestanoyl-coa(s)  (peroxisome)
   Genes: LOC100758278

87. acyl-Coenzyme A oxidase 2, branched chain
   o2 + flavin adenine dinucleotide reduced + 3alpha,7alpha,12alpha-trihydroxy-5beta-cholestanoyl-coa(s) → 2 h2o + flavin adenine dinucleotide oxidized + 3alpha,7alpha,12alpha-trihydroxy-5beta-cholest-24-enoyl-coa  (peroxisome)
   Genes: Acox2

88. (24R,25R)-3alpha,7alpha,12alpha,24-tetrahydroxy-5beta-cholestanoyl- CoA hydro-lyase
   h2o + 3alpha,7alpha,12alpha-trihydroxy-5beta-cholest-24-enoyl-coa → 3alpha,7alpha,12alpha,24-tetrahydroxy-5beta-cholestanoyl-coa  (peroxisome)
   Genes: Hsd17b4

89. hydroxysteroid (17-beta) dehydrogenase 4
   h2o + nicotinamide adenine dinucleotide phosphate + 3alpha,7alpha,12alpha-trihydroxy-5beta-cholest-24-enoyl-coa → proton + nicotinamide adenine dinucleotide phosphate - reduced + 3alpha,7alpha,12alpha-trihydroxy-5beta-24-oxocholestanoyl-coa  (peroxisome)
   Genes: Hsd17b4

90. acyl-Coenzyme A dehydrogenase family, member 9 Bile acid biosynthesis EC:1.3.3.6
   o2 + 3alpha,7alpha,12alpha-trihydroxy-5beta-cholestanoyl-coa → hydrogen peroxide + 3alpha,7alpha,12alpha-trihydroxy-5beta-cholest-24-enoyl-coa  (peroxisome)
   Genes: Acad9

91. Formation of Ursodeoxycholyl Coa
   atp c10h12n5o13p3 + coenzyme a + ursodeoxycholate → amp c10h12n5o7p + diphosphate + ursodeoxycholyl coenzyme a  (cytosol)

92. Formation of Tauroursodeoxycholate
   taurine c2h7no3s + ursodeoxycholyl coenzyme a → coenzyme a + tauroursodeoxycholate  (cytosol)
   Genes: Baat

93. Transport of Bile Acid, Tauroursodeoxycholate, Active Transport
   atp c10h12n5o13p3 [cytosol] + h2o [cytosol] + tauroursodeoxycholate [cytosol] → proton [cytosol] + phosphate [cytosol] + adp c10h12n5o10p2 [cytosol] + tauroursodeoxycholate [extracellular space]
   Genes: Abcb11 or Abcc3 or Abcc2

94. Chenodeoxycholate:CoA ligase (AMP-forming), EC 6.2.1.3, 6.2.1.7
   atp c10h12n5o13p3 + coenzyme a + chenodeoxycholate → amp c10h12n5o7p + diphosphate + chenodeoxycholoyl coenzyme a  (cytosol)
   Genes: Slc27a5

95. RE1835, EC 3.1.2.27
   h2o + chenodeoxycholoyl coenzyme a → proton + coenzyme a + chenodeoxycholate  (cytosol)
   Genes: Acot6 or LOC100753824 or Baat

96. Formation of 7-Ketolithocholate
   proton + o2 + nicotinamide adenine dinucleotide phosphate - reduced + chenodeoxycholate → 2 h2o + nicotinamide adenine dinucleotide phosphate + 7-ketolithocholate  (cytosol)
   Genes: Hsd17b10

97. RE1845, EC 2.3.1.65
   taurine c2h7no3s + chenodeoxycholoyl coenzyme a ⇌ coenzyme a + taurochenodeoxycholate  (cytosol)
   Genes: Baat

Genes: Gmps, Baat, Slc27a5, Hsd17b4, Hsd17b10, Acox2, LOC100770100, Akr1d1, LOC100758278, Ch25h, LOC100751584, Abcb11, Abcc3, Abcc2, Acox3, Acox1, LOC100754813, Scp2, Myo5b, LOC100769865, LOC100759356, Hsd3b7, LOC100770995, Slc27a2, Fdx1, Fdxr, Cyp7a1, LOC100757658, Aldh2, Aldh1b1, Aldh9a1, Aldh7a1, Acaa2, Hadhb, Acad9, LOC100767061, Adh7, Adh5, LOC100770922, Acot6, LOC100753824, LOC100761464, LOC100772859, Acot7, LOC100773433, LOC100753259, LOC100756541, Them5, Them4, LOC118238884, LOC100753522, LOC100757371